Methionine and cysteine metabolism in Salmonella enterica subsp enterica serovar Infantis str SARB27
Subsystem of AGORA2 Salmonella enterica subsp enterica serovar Infantis str SARB27, a genome-scale metabolic model of Salmonella enterica subsp enterica serovar Infantis str SARB27, version 2.01. It holds 29 reactions and 41 genes.

reaction | equation | compartment | EC | gene rule | PMID
5MTHCYST: Methyltransferase | 5 Methyltetrahydropteroyltri L glutamate + S-Adenosyl-L-homocysteine + proton <-> S-Adenosyl-L-methionine + Tetrahydropteroyltri L glutamate | cytosol | 2.1.1.- | WP_000154180.1 or SEENIN0B_RS25475 | -
AMTH3A3CPT: S-adenosyl-L-methionine:S-adenosyl-L-methionine 3-amino-3-carboxypropyltransferase | 3 S-Adenosyl-L-methionine <-> 3 5-Methylthioadenosine + 4 proton + Nicotianamine | cytosol | - | SEENIN0B_RS18365 or WP_001537831.1 | -
AHC: Adenosylhomocysteinase | S-Adenosyl-L-homocysteine + Water <-> Adenosine + L-homocysteine | cytosol | 3.3.1.1 | WP_001007163.1 | -
CYSTS: Cystathionine Beta-Synthase | L-homocysteine + L-serine -> L-cystathionine + Water | cytosol | 4.2.1.22 | 596155.6.2510_5.peg or 596155.6.2520_7.peg | -
CYSTL: cystathionine b-lyase | L-cystathionine + Water -> L-homocysteine + Ammonium + Pyruvate | cytosol | 4.4.1.8 | 596155.6.1460_18.peg | -
METS: Methionine Synthase | 5-Methyltetrahydrofolate + L-homocysteine -> proton + L-methionine + 5,6,7,8-Tetrahydrofolate | cytosol | 2.1.1.13 | 596155.6.4294.peg | -
METAT: Methionine Adenosyltransferase | ATP + Water + L-methionine -> S-Adenosyl-L-methionine + hydrogenphosphate + Diphosphate | cytosol | 2.5.1.6 | - | -
METGL: methionine g lyase | Water + L-methionine -> 2-Oxobutanoate + Methanethiol + Ammonium | cytosol | 4.4.1.11 | SEENIN0B_RS12295 | -
SHSL4r: O-succinylhomoserine lyase (elimination), reversible | Water + O-Succinyl-L-homoserine <-> 2-Oxobutanoate + proton + Ammonium + Succinate | cytosol | 4.2.99.9 | SEENIN0B_RS26140 or SEENIN0B_RS23850 or WP_000197210.1 | -
SHSL1r: O-succinylhomoserine lyase reversible | L-cysteine + O-Succinyl-L-homoserine <-> L-cystathionine + proton + Succinate | cytosol | 4.2.99.9 | SEENIN0B_RS26140 or SEENIN0B_RS23850 or WP_000197210.1 | -
METML: L-methionine methanethiol-lyase | L-methionine <-> 2-Aminobut-2-enoate + Methanethiol | cytosol | - | SEENIN0B_RS12295 | -
METSOXR1r: L-methionine-S-oxide reductase, reversible | L-Methionine Sulfoxide + Reduced thioredoxin <-> Water + L-methionine + Oxidized thioredoxin | cytosol | 1.8.4.13, 1.8.4.14 | SEENIN0B_RS27685 | -
CYSS3r: cysteine synthase (Thiosulfate) | O-Acetyl-L-serine + Reduced thioredoxin + thiosulfate(2-) <-> Acetate + L-cysteine + proton + Sulfite + Oxidized thioredoxin | cytosol | 2.5.1.47 | SEENIN0B_RS18365 or WP_001537831.1 | -
CYSDS: Cysteine Desulfhydrase | L-cysteine + Water -> Hydrogen sulfide + Ammonium + Pyruvate | cytosol | 4.4.1.1 | WP_000130270.1 or SEENIN0B_RS21565 or SEENIN0B_RS13595 or WP_001066156.1 | -
CYSS: cysteine synthase | O-Acetyl-L-serine + Hydrogen sulfide -> Acetate + L-cysteine + proton | cytosol | 2.5.1.47 | 596155.6.2510_5.peg or 596155.6.2520_7.peg | -
CYSTA: Cysteine Transaminase | 2-Oxoglutarate + L-cysteine <-> L-glutamate + 3-mercaptopyruvate | cytosol | 2.6.1.1, 2.6.1.3 | WP_000612080.1 | -
UNK3: 2-keto-4-methylthiobutyrate transamination | 2-keto-4-methylthiobutyrate + L-glutamate -> 2-Oxoglutarate + L-methionine | cytosol | 2.6.1.5, 2.6.1.57 | SEENIN0B_RS09735 | -
HMR_6515: 3-Mercaptopyruvate:Cyanide Sulfurtransferase | 3-mercaptopyruvate + Sulfite -> Pyruvate + thiosulfate(2-) | cytosol | 2.8.1.2 | WP_000090724.1 or SEENIN0B_RS10700 | -
SLBSL: 3-sulfolactate bisulfite-lyase | 3-Sulfolactate <-> proton + Pyruvate + Sulfite | cytosol | - | SEENIN0B_RS14765 or WP_001237791.1 | -
MCLOR: 3-Mercaptolactate:NAD+ Oxidoreductase | 3-Mercaptolactate + Nicotinamide adenine dinucleotide <-> proton + 3-mercaptopyruvate + Nicotinamide adenine dinucleotide - reduced | cytosol | 1.1.1.27 | SEENIN0B_RS24205 | -
MCPST: 3-Mercaptopyruvate Sulfurtransferase | hydrogen cyanide + 3-mercaptopyruvate -> proton + Pyruvate + thiocyanate | cytosol | 2.8.1.2 | WP_000090724.1 or SEENIN0B_RS10700 | -
METB1: O-Acetyl-L-homoserine succinate-lyase (adding cysteine) | O-Acetyl-L-homoserine + L-cysteine -> Acetate + L-cystathionine + proton | cytosol | 2.5.1.48 | 596155.6.4213.peg | -
MTHPTGHM: 5 methyltetrahydropteroyltriglutamate homocysteine S methyltransferase | 5 Methyltetrahydropteroyltri L glutamate + L-homocysteine -> L-methionine + Tetrahydropteroyltri L glutamate | cytosol | 2.1.1.14 | 596155.6.4068_18.peg | -
AHCYSNS_r: S-adenosylhomocysteine nucleosidase reversible | S-Adenosyl-L-homocysteine + Water <-> Adenine + S-Ribosyl-L-homocysteine | cytosol | 3.2.2.9 | SEENIN0B_RS07895 and SEENIN0B_RS07895 | -
RHCCE: S-ribosylhomocysteine cleavage enzyme | S-Ribosyl-L-homocysteine -> 4,5-dihydroxy-2,3-pentanedione + L-homocysteine | cytosol | 4.4.1.21 | SEENIN0B_RS19600 or WP_001130194.1 | -
HSST: homoserine O-succinyltransferase | L-homoserine + Succinyl-CoA -> Coenzyme A + O-Succinyl-L-homoserine | cytosol | 2.3.1.46 | 596155.6.4286.peg | -
RE3009C | Phosphoadenosine phosphosulfate + Reduced thioredoxin -> 2 proton + adenosine 3,5-bismonophosphate(4-) + Sulfite + Oxidized thioredoxin | cytosol | - | (unknown gene and SEENIN0B_RS20240) or (WP_000526524.1 or WP_000534685.1) | -
SERATi: Serine acetyltransferase (EC 2.3.1.30) | Acetyl-CoA + L-serine -> O-Acetyl-L-serine + Coenzyme A | cytosol | 2.3.1.30 | 596155.6.3804_1.peg or 596155.6.4306_1.peg | -
r0060: L-Serine Ammonia-Lyase Ec:4.3.1.17 | L-serine -> Ammonium + Pyruvate | cytosol | 4.3.1.17 | WP_000622073.1 or ((SEENIN0B_RS22025 or SEENIN0B_RS17245 or SEENIN0B_RS12840 or SEENIN0B_RS20395) and (SEENIN0B_RS20395 or SEENIN0B_RS12840 or SEENIN0B_RS17245 or SEENIN0B_RS22025)) | -